One subsystem of halo_metacycmodel_50 (Halo-GEM), a genome-scale metabolic model of an organism that the file does not name: 4 reactions and 6 genes.

- 2-dehydro-3-deoxy-D-gluconate 6-phosphate => D-glyceraldehyde 3-phosphate + pyruvate in the system. 2-dehydro-3-deoxy-D-gluconate-6-phosphate aldolase;2-keto-3-deoxygluconate 6-phosphate aldolase;2-dehydro-3-deoxy-phosphogluconate aldolase;2-dehydro-3-deoxy-D-gluconate-6-phosphate D-glyceraldehyde-3-phosphate-lyase (pyruvate-forming) (EC 4.1.2.55, 4.1.2.14), encoded by g3429.
- 2-phospho-D-glycerate <=> 3-phospho-D-glycerate in the system. 2,3-bisphosphoglycerate-independent phosphoglycerate mutase;2,3-bisphosphoglycerate-dependent phosphoglycerate mutase;cofactor-independent phosphoglycerate mutase (EC 5.4.2.12), encoded by g1959 or g3441.
- 2-phospho-D-glycerate <=> phosphoenolpyruvate + H2O in the system. enolase;phosphoglycerate enolase;phosphopyruvate hydratase (EC 4.2.1.11), encoded by g2690.
- ADP + phosphoenolpyruvate + H+ => ATP + pyruvate in the system. pyruvate kinase (EC 2.7.1.40), encoded by g1087 or g3400.

Genes: g3429, g1959, g3441, g2690, g1087, g3400

Subsystem: Entner-Doudoroff pathway III (semi-phosphorylative)